One subsystem of 1680.104 (emmamglass/ProbioticsAndWomensHealth), a genome-scale metabolic model of Bifidobacterium adolescentis: 4 reactions and 3 genes.
The model file names no subsystems; reactions are grouped by the subsystem or pathway that their identifiers have in BiGG, VMH, KEGG or MetaCyc, so a group may be only a fragment of its pathway.
Gene identifiers with a prefix, such as bad:BAD_0688, appear to be sequence matches in KEGG and can belong to other species.

1. Acetyl-Coa:Phosphate Acetyltransferase, EC 2.3.1.8
   Phosphate + Acetyl-CoA <-> Acetylphosphate + CoA  (cytosol)
   Genes: bad:BAD_0688

2. Acetate Kinase (Ec:2.7.2.1), EC 2.7.2.15
   ATP + Acetate <-> ADP + Acetylphosphate  (cytosol)
   Genes: bad:BAD_0689

3. 3-Sulfino-L-alanine carboxy-lyase, EC 4.1.1.15, 4.1.1.29
   H+ + 3-Sulfinoalanine -> Hypotaurine + CO2  (cytosol)
   Genes: bado:BBMN23_1411

4. 3-Sulfo-L-Alanine Carboxy-Lyase (Taurine-Forming), EC 4.1.1.-, 4.1.1.15, 4.1.1.29
   H+ + L-Cysteate -> CO2 + Taurine  (cytosol)
   Genes: bado:BBMN23_1411

Genes: bad:BAD_0688, bado:BBMN23_1411, bad:BAD_0689

Subsystem: Taurine and hypotaurine metabolism